One subsystem of AGORA2 Helicobacter pylori Hp P 23, a genome-scale metabolic model of Helicobacter pylori Hp P 23, version 2.01: 18 reactions and 9 genes.
Reactions are grouped by the subsystem they have in other AGORA2 strains.

- Aldophosphamide + H+ + NADH ⇌ Alcophosphamide + NAD+ in the cytoplasm. alcophosphamide:NAD+ oxidoreductase, encoded by AYS43_RS01770.
- H2O + NAD+ + o-Formylbenzoic acid ⇌ 2 H+ + NADH + Phthalate in the cytoplasm. 2-carboxybenzaldehyde dehydrogenase, encoded by WP_000860953.1 or AYS43_RS02485.
- cis-3-Chloro-2-propene-1-ol + NAD+ ⇌ cis-3-Chloroallyl aldehyde + H+ + NADH in the cytoplasm. cis-3-Chloro-2-propene-1-ol:NAD+ oxidoreductase, encoded by AYS43_RS01770.
- 5-Deoxy-5-fluorocytidine + H2O + H+ ⇌ 5-Deoxy-5-fluorouridine + Ammonium in the cytoplasm. 5-deoxy-5-fluorocytidine aminohydrolase, encoded by AYS43_RS04450.
- formaldehyde + Mycothiol + NAD+ ⇌ H+ + NADH + S-Formylmycothiol in the cytoplasm. formaldehyde:NAD+ oxidoreductase (mycothiol-formylating), encoded by WP_000860953.1 or AYS43_RS02485.
- ATP + Guanidinoethyl methyl phosphate ⇌ ADP + H+ + N-Phosphoguanidinoethyl methyl phosphate in the cytoplasm. ATP:guanidinoethyyl-methyl-phosphate phosphotransferase, encoded by AYS43_RS04010.
- Chloral Hydrate + H+ + NADH → Trichloroethanol + H2O + NAD+ in the cytoplasm. Trichloroethanol:NAD+ Oxidoreductase (EC 1.1.1.1), encoded by AYS43_RS01770. KEGG R07105.
- 2-Hydroxy-4-hydroxymethyl-benzaldehyde + H2O + NAD+ ⇌ 4-Hydroxymethylsalicylate + 2 H+ + NADH in the cytoplasm. 4-Hydroxymethylsalicylaldehyde: NAD+ Oxidoreductase, encoded by WP_000860953.1 or AYS43_RS02485.
- 1-Hydroxy-2-naphthaldehyde + H2O + NAD+ ⇌ 1-Hydroxy-2-naphthoate + 2 H+ + NADH in the cytoplasm. 1-Hydroxy-2-naphthaldehyde: NAD+ Oxidoreductase, encoded by AYS43_RS02485 or WP_000860953.1.
- 4-Hydroxy-5-phenyltetrahydro-1,3-oxazin-2-one + NAD+ ⇌ 5-Phenyl-1,3-oxazinane-2,4-dione + H+ + NADH in the cytoplasm. 4-hydroxy-5-phenyltetrahydro-1,3-oxazin-2-one:NAD+ oxidoreductase, encoded by AYS43_RS01770.
- ATP + Deoxy-5-methylcytidylate ⇌ 5-Methyldeoxycytidine diphosphate + ADP in the cytoplasm. ATP:5-methyldeoxycytidine-5-phosphate phosphotransferase, encoded by WP_001148056.1.
- H2O + 2-Hydroxy-3-methylbenzaldehyde + NAD+ ⇌ 3-Methylsalicylate + 2 H+ + NADH in the cytoplasm. 3-Methylsalicylaldehyde: NAD+ Oxidoreductase, encoded by WP_000860953.1 or AYS43_RS02485.
- 1-Naphthaldehyde + H2O + NAD+ ⇌ alpha-Naphthoic acid + 2 H+ + NADH in the cytoplasm. 1-Naphthaldehyde: NAD+ Oxidoreductase, encoded by AYS43_RS02485 or WP_000860953.1.
- 2-Naphthaldehyde + H2O + NAD+ ⇌ beta-Naphthoic acid + 2 H+ + NADH in the cytoplasm. 2-Naphthaldehyde: NAD+ Oxidoreductase, encoded by WP_000860953.1 or AYS43_RS02485.
- 2-Phenyl-1,3-propanediol monocarbamate + NAD+ ⇌ 3-Carbamoyl-2-phenylpropionaldehyde + H+ + NADH in the cytoplasm. 2-phenyl-1,3-propanediol monocarbamate:NAD+ oxidoreductase, encoded by AYS43_RS01770.
- NAD+ + trans-3-Chloro-2-propene-1-ol ⇌ H+ + NADH + trans-3-Chloroallyl aldehyde in the cytoplasm. trans-3-Chloro-2-propene-1-ol:NAD+ oxidoreductase, encoded by AYS43_RS01770.
- 6-Thioinosine 5-monophosphate + H2O + NAD+ ⇌ 6-Thioxanthine 5-monophosphate + H+ + NADH in the cytoplasm. 6-thioinosine 5-monophosphate:NAD+ oxidoreductase, encoded by WP_001221722.1.
- ATP + Viomycin ⇌ ADP + H+ + O-Phosphoviomycin in the cytoplasm. ATP:viomycin O-phosphotransferase, encoded by AYS43_RS05045 or WP_001279217.1.

Subsystem: Xenobiotics metabolism